Organism: Homo sapiens
Category: Metabolic

## Description
A triglyceride (TG, triacylglycerol, TAG, or triacylglyceride) is an ester derived from glycerol and three fatty acids. Triglycerides are the main constituents of body fat in humans and other animals, as well as vegetable fat. They are also present in the blood to enable the bidirectional transference of adipose fat and blood glucose from the liver, and are a major component of human skin oils. (Wikipedia) De novo biosynthesis of triglycerides is also known as the phosphatidic acid pathway, and it is mainly associated with the liver and adipose tissue. All membrane-localized enzymes are coloured dark green in the image. First, dihydroxyacetone phosphate (or glycerone phosphate) from glycolysis is used by the cytosolic enzyme glycerol-3-phosphate dehydrogenase [NAD(+)] to synthesize sn-glycerol 3-phosphate. Second, the mitochondrial outer membrane enzyme glycerol-3-phosphate acyltransferase esterifies an acyl-group to the sn-1 position of sn-glycerol 3-phosphate to form 1-acyl-sn-glycerol 3-phosphate (lysophosphatidic acid or LPA). The next three steps are localized to the endoplasmic reticulum membrane. The enzyme 1-acyl-sn-glycerol-3-phosphate acyltransferase converts LPA into phosphatidic acid (1,2-diacyl-sn-glycerol 3-phosphate) by esterifying an acyl-group to the sn-2 position of the glycerol backbone. Next, magnesium-dependent phosphatidate phosphatase catalyzes the conversion of phosphatidic acid into diacylglycerol. Last, the enzyme diacylglycerol O-acyltransferase synthesizes triacylglycerol from diacylglycerol and a fatty acyl-CoA.

## Reactions and transport
1. NADH + Dihydroxyacetone phosphate + Hydrogen Ion => NAD + Glycerol 3-phosphate; catalyst: Glycerol-3-phosphate dehydrogenase [NAD(+)], cytoplasmic (GPD1)
2. Decanoyl-CoA + Glycerol 3-phosphate => Coenzyme A + LPA(10:0/0:0); catalyst: Glycerol-3-phosphate acyltransferase 1, mitochondrial (GPAM)
3. Palmityl-CoA + LPA(10:0/0:0) => Coenzyme A + PA(10:0/16:0); catalyst: 1-acyl-sn-glycerol-3-phosphate acyltransferase alpha (AGPAT1)
4. Water + PA(10:0/16:0) => DG(10:0/16:0/0:0) + Phosphate; catalyst: Phosphatidate phosphatase LPIN1 (LPIN1)
5. DG(10:0/16:0/0:0) + Docosanoyl-CoA => Coenzyme A + TG(10:0/16:0/22:0); catalyst: Diacylglycerol O-acyltransferase 1 (DGAT1)

## Linked pathways
Glycolysis via Dihydroxyacetone phosphate

## Proteins
Glycerol-3-phosphate acyltransferase 1, mitochondrial (GPAM, Q9HCL2); Glycerol-3-phosphate dehydrogenase [NAD(+)], cytoplasmic (GPD1, P21695); 1-acyl-sn-glycerol-3-phosphate acyltransferase alpha (AGPAT1, Q99943); Diacylglycerol O-acyltransferase 1 (DGAT1, O75907); Phosphatidate phosphatase LPIN1 (LPIN1, Q14693)

## Metabolites
Coenzyme A; DG(10:0/16:0/0:0); Decanoyl-CoA; Dihydroxyacetone phosphate; Docosanoyl-CoA; Glycerol 3-phosphate; Hydrogen Ion; LPA(10:0/0:0); NAD; NADH; PA(10:0/16:0); Palmityl-CoA; Phosphate; TG(10:0/16:0/22:0); Water

## References
PMID 18238778, PMID 21873652, PMID 16214399, PMID 8944226, PMID 24549054, PMID 7772607, PMID 14702039, PMID 17974005

Pathway: De Novo Triacylglycerol Biosynthesis TG(10:0/16:0/22:0) (SMP0026866, PW027741)